# Triacylglycerol Metabolism TG(10:0/12:0/18:1(9Z)) (SMP0006741, PW007599)

Organism: Saccharomyces cerevisiae
Category: Metabolite Pathway / Metabolic

## Description
A triglyceride (TG, triacylglycerol, TAG, or triacylglyceride) is an ester derived from glycerol and three fatty acids. The biosynthesis of triacylglycerol is localized to the endoplasmic reticulum membrane and starts with glycerol 3-phosphate reacting with acyl-CoA through a glycerol-3-phosphate O-acyltransferase resulting in the release of lysophosphatidic acid (LPA). This, in turn, reacts with an acyl-CoA through a lipase complex resulting in the release of CoA and phosphatidic acid. Phosphatidic acid reacts with water through a phosphatidic acid phosphohydrolase 1 resulting in the release of a phosphate and a diacylglycerol. This reaction can be reversed through a CTP-dependent diacylglycerol kinase. The diacylglycerol reacts in the endoplasmic reticulum with an acyl-CoA through a diacylglycerol O-acyltransferase resulting in the release of coenzyme A and a triacylglycerol. Triacylglycerol metabolism begins with a reaction with water through lipase resulting in the release of a fatty acid, hydrogen ion, and a diacylglycerol. Diacylglycerol then reacts with a lipase 3 resulting in the release of a fatty acid and a monoacylglycerol. Monoacylglycerol reacts with monoglyceride lipase resulting in the release of a fatty acid in glycerol.

## Reactions and transport
1. long-chain fatty acyl-CoA + Glycerol 3-phosphate => Coenzyme A + LPA(10:0/0:0); catalyst: Glycerol-3-phosphate O-acyltransferase (GPT2, SCT1); EC 2.3.1.15,2.3.1.42
2. LPA(10:0/0:0) + long-chain fatty acyl-CoA => Coenzyme A + PA(10:0/18:1(9Z)); catalyst: oleoyl-CoA: lysophosphatidate acyltransferase (LOA1, ALE1, TGL4, SLC1, TGL5); EC 2.3.1.23,2.3.1.51
3. Water + PA(10:0/18:1(9Z)) => DG(10:0/18:1(9Z)/0:0) + Phosphate; catalyst: Phosphatidic acid phosphohydrolase 1 (PAH1); EC 3.1.3.4
4. DG(10:0/18:1(9Z)/0:0) + long-chain fatty acyl-CoA => Coenzyme A + TG(10:0/12:0/18:1(9Z)); catalyst: Diacylglycerol O-acyltransferase 1 (DGA1); EC 2.3.1.20,2.3.1.22
5. Water + TG(10:0/12:0/18:1(9Z)) => DG(10:0/18:1(9Z)/0:0) + Hydrogen Ion + Fatty Acid; catalyst: triacylglycerol lipase complex (TGL3, TGL4, TGL5, TGL1, TGL2); EC 3.1.1.13
6. Water + DG(10:0/18:1(9Z)/0:0) => Palmitic acid + Hydrogen Ion + MG(12:0/0:0/0:0); catalyst: Lipase 3 (TGL3); EC 3.1.1.3
7. DG(10:0/18:1(9Z)/0:0) + MG(12:0/0:0/0:0) => TG(10:0/12:0/18:1(9Z))
8. Water + MG(12:0/0:0/0:0) => Glycerol + Palmitic acid + Hydrogen Ion; catalyst: Monoglyceride lipase (YJU3); EC 3.1.1.23
9. Cytidine triphosphate + DG(10:0/18:1(9Z)/0:0) => CDP + Hydrogen Ion + PA(10:0/18:1(9Z)); catalyst: CTP-dependent diacylglycerol kinase 1 (DGK1); EC 2.7.1.174
10. long-chain fatty acyl-CoA + Glycerol 3-phosphate => Coenzyme A + LPA(10:0/0:0); catalyst: glycerol-3-phosphate O-acyltransferase / dihydroxyacetone phosphate acyltransferase (GPT2); EC 2.3.1.15,2.3.1.42

## Proteins
Lipase 3 (TGL3, P40308); Lipase 2 (TGL2, P54857); Lipase 5 (TGL5, Q12043); Lipase 4 (TGL4, P36165); Diacylglycerol O-acyltransferase 1 (DGA1, Q08650); Sterol esterase TGL1 (TGL1, P34163); Monoglyceride lipase (YJU3, P28321); Glycerol-3-phosphate O-acyltransferase 2 (GPT2, P36148); Glycerol-3-phosphate O-acyltransferase 1 (SCT1, P32784); acyl-CoA:lyso-phospholipid acyltransferase (ALE1, Q08548); Probable 1-acyl-sn-glycerol-3-phosphate acyltransferase (SLC1, P33333); Lysophosphatidic acid:oleoyl-CoA acyltransferase 1 (LOA1, Q06508); glycerol-3-phosphate O-acyltransferase / dihydroxyacetone phosphate acyltransferase (GPT2, P36148); CTP-dependent diacylglycerol kinase 1 (DGK1, Q12382); Phosphatidic acid phosphohydrolase 1 (PAH1, P32567)

## Metabolites
CDP; Coenzyme A; Cytidine triphosphate; DG(10:0/18:1(9Z)/0:0); Fatty Acid; Glycerol; Glycerol 3-phosphate; Hydrogen Ion; LPA(10:0/0:0); MG(12:0/0:0/0:0); PA(10:0/18:1(9Z)); Palmitic acid; Phosphate; TG(10:0/12:0/18:1(9Z)); Water; long-chain fatty acyl-CoA

## References
PMID 10515935, PMID 16916618, PMID 16267052, PMID 22345606, PMID 11544256, PMID 8196765, PMID 24374639, PMID 7608137, PMID 1332308, PMID 9169874, PMID 8972579, PMID 8203164, PMID 8408076, PMID 9169867